KBase model GCF_000195955.2: Vitamin B6 metabolism
Organism: Mycobacterium tuberculosis H37Rv
6 reactions and 6 genes.
The model file names no subsystems; reactions are grouped by the subsystem or pathway that their identifiers have in BiGG, VMH, KEGG or MetaCyc, so a group may be only a fragment of its pathway.

reaction | equation | compartment | EC | gene rule | PMID
D-erythrose 4-phosphate:NAD+ oxidoreductase | H2O + NAD + D-Erythrose4-phosphate → NADH + 2 H+ + 4-Phosphoerythronate | cytosol | 1.2.1.72 | gap | -
Pyridoxamine-5'-phosphate:oxygen oxidoreductase (deaminating) | H2O + O2 + Pyridoxamine phosphate → NH3 + Pyridoxal phosphate + H2O2 | cytosol | 1.4.3.5 | pdxH | -
O-Phospho-4-hydroxy-L-threonine phospho-lyase (adding water) | H2O + 4-(Phosphonooxy)-threonine → Phosphate + 4-Hydroxy-L-threonine | cytosol | 4.2.3.1 | thrC | -
Pyridoxal 5-phosphate synthase | L-Glutamine + Glyceraldehyde3-phosphate + D-Ribulose5-phosphate → 3 H2O + Phosphate + Pyridoxal phosphate + L-Glutamate + H+ | cytosol | - | snoP or snzP | -
O-Phospho-4-hydroxy-L-threonine:2-oxoglutarate aminotransferase | 2-Oxoglutarate + 4-(Phosphonooxy)-threonine ⇌ L-Glutamate + 2-Oxo-3-hydroxy-4-phosphobutanoate | cytosol | 2.6.1.52 | serC | -
Pyridoxine 5-phosphate:oxygen oxidoreductase (deaminating) | O2 + Pyridoxine phosphate → Pyridoxal phosphate + H2O2 | cytosol | 1.4.3.5 | pdxH | -

Genes: gap, pdxH, thrC, snoP, snzP, serC